A KEGG organism pathway
Organism: Chlamydia trachomatis RC-L2/55 (Prokaryotes > Bacteria > Chlamydiota > Chlamydia)
The steps and any description are KEGG's general ones. This genome's genes are matched to them by orthology.
Only part of this genome's gene assignments is listed here.

Reaction sequence 1 (genes listed for only part of it):
1) CO2 + D-Ribulose 1,5-bisphosphate => 3-Phospho-D-glycerate. Reaction R00024.
2) 3-Phospho-D-glycerate => 3-Phospho-D-glyceroyl phosphate. ATP + 3-Phospho-D-glycerate <=> ADP + 3-Phospho-D-glyceroyl phosphate (R01512, EC 2.7.2.3). Catalysed by phosphoglycerate kinase: pgk (CTRC55_03670).
3) 3-Phospho-D-glyceroyl phosphate => D-Glyceraldehyde 3-phosphate. D-Glyceraldehyde 3-phosphate + Orthophosphate + NAD+ <=> 3-Phospho-D-glyceroyl phosphate + NADH + H+ (R01061, EC 1.2.1.12). Catalysed by glyceraldehyde 3-phosphate dehydrogenase (phosphorylating): CTRC55_02670.
4) D-Glyceraldehyde 3-phosphate <=> Glycerone phosphate (R01015, EC 5.3.1.1). Catalysed by triosephosphate isomerase (TIM): tpiA (CTRC55_01700).
5) D-Glyceraldehyde 3-phosphate + Glycerone phosphate => D-Fructose 1,6-bisphosphate. D-Fructose 1,6-bisphosphate <=> Glycerone phosphate + D-Glyceraldehyde 3-phosphate (R01068, EC 4.1.2.13). Catalysed by fructose-bisphosphate aldolase, class I: CTRC55_01110.
6) D-Fructose 1,6-bisphosphate => D-Fructose 6-phosphate. Reaction R00762.
7) D-Fructose 6-phosphate + D-Glyceraldehyde 3-phosphate <=> D-Erythrose 4-phosphate + D-Xylulose 5-phosphate (R01067, EC 2.2.1.1). Catalysed by transketolase: CTRC55_03980.
8) D-Erythrose 4-phosphate + Glycerone phosphate => Sedoheptulose 1,7-bisphosphate. Sedoheptulose 1,7-bisphosphate <=> Glycerone phosphate + D-Erythrose 4-phosphate (R01829, EC 4.1.2.13). Catalysed by fructose-bisphosphate aldolase, class I: CTRC55_01110.
9) From the product of step 7: D-Erythrose 4-phosphate + D-Fructose 6-phosphate => Sedoheptulose 7-phosphate + D-Glyceraldehyde 3-phosphate. Sedoheptulose 7-phosphate + D-Glyceraldehyde 3-phosphate <=> D-Erythrose 4-phosphate + D-Fructose 6-phosphate (R08575, EC 2.2.1.2). Catalysed by transaldolase: CTRC55_01615.
10) From the product of step 8: Sedoheptulose 1,7-bisphosphate => Sedoheptulose 7-phosphate. Reaction R01845.
11) Sedoheptulose 7-phosphate + D-Glyceraldehyde 3-phosphate <=> D-Ribose 5-phosphate + D-Xylulose 5-phosphate (R01641, EC 2.2.1.1). Catalysed by transketolase: CTRC55_03980.
12) D-Ribose 5-phosphate <=> D-Ribulose 5-phosphate (R01056, EC 5.3.1.6). Catalysed by ribose 5-phosphate isomerase A: CTRC55_01100.
13) From the product of step 11: D-Xylulose 5-phosphate => D-Ribulose 5-phosphate. D-Ribulose 5-phosphate <=> D-Xylulose 5-phosphate (R01529, EC 5.1.3.1). Catalysed by ribulose-phosphate 3-epimerase: CTRC55_00635.
14) D-Ribulose 5-phosphate => D-Ribulose 1,5-bisphosphate. Reaction R01523.

Further reactions:
- Oxaloacetate => (S)-Malate. (S)-Malate + NAD+ <=> Oxaloacetate + NADH + H+ (R00342, EC 1.1.1.37). Catalysed by malate dehydrogenase: CTRC55_01965.

Name of this pathway: Carbon fixation in photosynthetic organisms - Chlamydia trachomatis RC-L2/55
KEGG pathway ctrc00710
Class: Metabolism > Energy metabolism
